Cardiolipin Biosynthesis CL(16:1(9Z)/18:4(6Z,9Z,12Z,15Z)/18:2(9Z,12Z)/18:1(9Z)) (SMP0284793)

Organism: Mus musculus
Category: Metabolite Pathway / Metabolic

Description:
Cardiolipin (CL) is an important component of the inner mitochondrial membrane where it constitutes about 20% of the total lipid composition. It is essential for the optimal function of numerous enzymes that are involved in mitochondrial energy metabolism (Wikipedia). Cardiolipin biosynthesis occurs mainly in the mitochondria, but there also exists an alternative synthesis route for CDP-diacylglycerol that takes place in the endoplasmic reticulum. This second route may supplement this pathway. All membrane-localized enzymes are coloured dark green in the image. First, dihydroxyacetone phosphate (or glycerone phosphate) from glycolysis is used by the cytosolic enzyme glycerol-3-phosphate dehydrogenase [NAD(+)] to synthesize sn-glycerol 3-phosphate. Second, the mitochondrial outer membrane enzyme glycerol-3-phosphate acyltransferase esterifies an acyl-group to the sn-1 position of sn-glycerol 3-phosphate to form 1-acyl-sn-glycerol 3-phosphate (lysophosphatidic acid or LPA). Third, the enzyme 1-acyl-sn-glycerol-3-phosphate acyltransferase converts LPA into phosphatidic acid (PA or 1,2-diacyl-sn-glycerol 3-phosphate) by esterifying an acyl-group to the sn-2 position of the glycerol backbone. PA is then transferred to the inner mitochondrial membrane to continue cardiolipin synthesis. Fourth, magnesium-dependent phosphatidate cytidylyltransferase catalyzes the conversion of PA into CDP-diacylglycerol. Fifth, CDP-diacylglycerol--glycerol-3-phosphate 3-phosphatidyltransferase synthesizes phosphatidylglycerophosphate (PGP). Sixth, phosphatidylglycerophosphatase and protein-tyrosine phosphatase dephosphorylates PGP to form phosphatidylglycerol (PG). Last, cardiolipin synthase catalyzes the synthesis of cardiolipin by transferring a phosphatidyl group from a second CDP-diacylglycerol to PG. It requires a divalent metal cation cofactor.

Reactions among these elements:
1. Dihydroxyacetone phosphate + NADH => Glycerol 3-phosphate + NAD; catalysed by Glycerol-3-phosphate dehydrogenase [NAD(+)], cytoplasmic (Gpd1)
2. LysoPA(16:1(9Z)/0:0) + Stearidonoyl-CoA => Coenzyme A + PA(16:1(9Z)/18:4(6Z,9Z,12Z,15Z)); catalysed by 1-Acyl-sn-glycerol-3-phosphate acyltransferase epsilon

Proteins:
Glycerol-3-phosphate dehydrogenase [NAD(+)], cytoplasmic (Gpd1, P13707); Glycerol-3-phosphate dehydrogenase [NAD(+)], cytoplasmic (Gpd1, Q5DTS5); 1-Acyl-sn-glycerol-3-phosphate acyltransferase epsilon (Agpat5, Q9D1E8); 1-acyl-sn-glycerol-3-phosphate acyltransferase epsilon (Agpat5, Q8CGN6); Phosphatidate cytidylyltransferase 2 (Cds2, Q99L43); Phosphatidate cytidylyltransferase 2 (Cds2, Q6NSU1); CDP-diacylglycerol--glycerol-3-phosphate 3-phosphatidyltransferase, mitochondrial (Pgs1, Q8BHF7); CDP-diacylglycerol--glycerol-3-phosphate 3-phosphatidyltransferase, mitochondrial (Pgs1, Q8R4R7); Phosphatidylglycerophosphatase and protein-tyrosine phosphatase 1 (Ptpmt1, Q66GT5); Phosphatidylglycerophosphatase and protein-tyrosine phosphatase 1 (Ptpmt1, Q9D622); Glycerol-3-phosphate acyltransferase; Cardiolipin synthase

Genes in the diagram:
Gpam, Crls1

Metabolites:
CDP-DG(18:2(9Z,12Z)/18:1(9Z)); Coenzyme A; Cytidine monophosphate; Cytidine triphosphate; Dihydroxyacetone phosphate; Glycerol 3-phosphate; Hydrogen Ion; LysoPA(16:1(9Z)/0:0); NAD; NADH; PA(16:1(9Z)/18:4(6Z,9Z,12Z,15Z)); PG(16:0/16:0); Phosphate; Pyrophosphate; Stearidonoyl-CoA; Water

References:
PMID 3027100, PMID 3755721, PMID 3015943, PMID 1721057, PMID 16682971, PMID 16141072